One subsystem of AGORA2 Acinetobacter baumannii AB TG27343, a genome-scale metabolic model of Acinetobacter baumannii AB TG27343, version 2.01: 11 reactions and 8 genes.

1. acyl-carrier protein synthase, EC 2.7.8.7
   apoprotein + CoA => acyl carrier protein + H+ + adenosine 3,5-bismonophosphate(4-)  (cytosol)
   MetaNetX MNXR81542

2. 3-methyl-2-oxobutanoate hydroxymethyltransferase, EC 2.1.2.11
   3-methyl-2-oxobutanoate + H2O + 5,10-Methylenetetrahydrofolate => 2-Dehydropantoate + 5,6,7,8-Tetrahydrofolate  (cytosol)
   Genes: 1221288.3.1397.peg
   MetaNetX MNXR3626

3. 2 dehydropantoate 2 reductase, EC 1.1.1.169
   2-Dehydropantoate + H+ + NADPH <=> NADP+ + (R)-Pantoate  (cytosol)
   Genes: B785_RS0116730
   MetaNetX MNXR1788

4. pantothenate synthase, EC 6.3.2.1
   beta-alanine + ATP + (R)-Pantoate => AMP + H+ + (R)-Pantothenate + Diphosphate  (cytosol)
   Genes: 1221288.3.1398.peg
   MetaNetX MNXR4088

5. Pantothenate Kinase, EC 2.7.1.33
   ATP + (R)-Pantothenate => D-4-Phosphopantothenate + ADP + H+  (cytosol)
   Genes: 1221288.3.3064_9.peg
   Rhea 16376; KEGG R03018; MetaNetX MNXR103050

6. Phosphopantothenate-Cysteine Ligase, EC 6.3.2.-, 6.3.2.5
   D-4-Phosphopantothenate + ATP + L-cysteine => N-((R)-4-Phosphopantothenoyl)-L-cysteine + AMP + H+ + Diphosphate  (cytosol)
   Genes: B785_RS0103055
   Rhea 25159; KEGG R04230; MetaNetX MNXR103120

7. Phosphopantothenoylcysteine Decarboxylase, EC 4.1.1.36
   N-((R)-4-Phosphopantothenoyl)-L-cysteine + H+ => CO2 + Pantetheine 4-phosphate  (cytosol)
   Genes: 1221288.3.580.peg
   Rhea 16796; KEGG R03269; MetaNetX MNXR103098

8. Phosphopantetheine Adenylyltransferase (Ec 2.7.7.3)
   ATP + H+ + Pantetheine 4-phosphate => Dephospho-CoA + Diphosphate  (cytosol)
   Genes: 1221288.3.3110_15.peg
   MetaNetX MNXR4514

9. Dephospho Coenzyme A Kinase, EC 2.7.1.24
   ATP + Dephospho-CoA => ADP + CoA + H+  (cytosol)
   Genes: 1221288.3.3378_12.peg
   Rhea 18248; KEGG R00130; MetaNetX MNXR97762

10. ATP:Pantothenate 4-Phosphotransferase, EC 2.7.1.33
   ATP + pantetheine <=> ADP + H+ + Pantetheine 4-phosphate  (cytosol)
   Genes: 1221288.3.3064_9.peg
   MetaNetX MNXR5843

11. (R)-4-Phosphopantothenate:L-Cysteine Ligase Ec:6.3.2.5
   D-4-Phosphopantothenate + CTP + L-cysteine => N-((R)-4-Phosphopantothenoyl)-L-cysteine + CMP + H+ + Diphosphate  (cytosol)
   Genes: 1221288.3.580.peg
   MetaNetX MNXR4400

Subsystem: CoA synthesis